AGORA2 Acinetobacter baumannii IS 251: Ascorbate and aldarate metabolism
Organism: Acinetobacter baumannii IS 251
5 reactions and 4 genes.

- L-Arabinonate <-> 2-Dehydro-3-deoxy-L-pentonate + Water in the cytosol. L-Arabinonate hydro-lyase (EC 4.2.1.25), encoded by ACINIS251_RS17335.
- D-Galactarate -> 5-Dehydro-4-deoxy-D-glucarate + Water in the cytosol. galactarate dehydratase (EC 4.2.1.42), encoded by ACINIS251_RS08135.
- 5-Dehydro-4-deoxy-D-glucarate + proton -> 2,5-Dioxopentanoate + Carbon dioxide + Water in the cytosol. 5-Dehydro-4-deoxy-D-glucarate hydro-lyase (decarboxylating), irreversible, encoded by ACINIS251_RS08120.
- D-glucarate(2-) -> 5-Dehydro-4-deoxy-D-glucarate + Water in the cytosol. glucarate dehydratase (EC 4.2.1.40), encoded by ACINIS251_RS08125.
- D-glucarate(2-) -> 2-Dehydro-3-deoxy-D-glucarate + Water in the cytosol. D-glucarate hydro-lyase (EC 4.2.1.40), encoded by ACINIS251_RS08125.

Genes: ACINIS251_RS17335, ACINIS251_RS08120, ACINIS251_RS08135, ACINIS251_RS08125